# Degradation of aromatic compounds - Butyrivibrio fibrisolvens
KEGG pathway bfi01220
Organism: Butyrivibrio fibrisolvens (Prokaryotes > Bacteria > Clostridia > Butyrivibrio)
Projected from a reference pathway through KEGG orthologs, so not all of it need apply to this organism.
Class: Pathway map

Microorganisms are known to be capable of degrading diverse chemical substances including man-made chemicals in the environment that are mostly aromatic compounds. This diagram illustrates combination patterns of reaction modules for biodegradation of aromatic compounds, consisting of three main types of ring dihydroxylation modules, followed by meta- or ortho-cleavage modules, together with an optional preprocessing module for converting methyl group to carboxyl group on the aromatic ring.

Reactions
4-Hydroxy-2-oxopentanoate => Pyruvate + Acetaldehyde. Acetaldehyde + Pyruvate <=> 4-Hydroxy-2-oxopentanoate (R00750, EC 4.1.3.39). Catalysed by 4-hydroxy 2-oxovalerate aldolase: CIY_16940, CIY_27770.
